4-nitrophenol degradation I in an organism or community that the file does not name
Subsystem of GCA_001729785.1 (dienerlab/2026_strain_course), a genome-scale metabolic model of an organism or community that the file does not name. It holds 5 reactions and 12 genes.

1. 4-Hydroxymuconic-semialdehyde:NAD+ oxidoreductase, EC 1.2.1.61
   H2O + NAD + 4-Hydroxymuconic semialdehyde -> 2 H+ + NADH + Maleylacetate  (cytosol)
   Genes: CP017183_1_1105 or CP017183_1_2023 or CP017183_1_2067 or CP017183_1_2127 or CP017183_1_2278 or CP017183_1_3573 or CP017183_1_3857 or CP017183_1_4143 or CP017183_1_558 or CP017183_1_567 or CP017183_1_582

2. 3-oxoadipate:NAD+ oxidoreductase, EC 1.3.1.32
   H+ + NADH + Maleylacetate -> NAD + 3-Oxoadipate  (cytosol)
   Genes: CP017183_1_1105 or CP017183_1_2023 or CP017183_1_2067 or CP017183_1_2127 or CP017183_1_2278 or CP017183_1_3573 or CP017183_1_3857 or CP017183_1_4143 or CP017183_1_558 or CP017183_1_567 or CP017183_1_582

3. 3-oxoadipate:NADP+ oxidoreductase, EC 1.3.1.32
   H+ + NADPH + Maleylacetate -> NADP + 3-Oxoadipate  (cytosol)
   Genes: CP017183_1_1105 or CP017183_1_2023 or CP017183_1_2067 or CP017183_1_2127 or CP017183_1_2278 or CP017183_1_3573 or CP017183_1_3857 or CP017183_1_4143 or CP017183_1_558 or CP017183_1_567 or CP017183_1_582

4. NADPH:p-benzoquinone oxidoreductase, EC 1.6.5.6
   H+ + NADPH + Chinone -> NADP + Quinol  (cytosol)
   Genes: CP017183_1_1505

5. maleylacetate reductase, EC 1.3.1.32
   H+ + NADH + 5-Methylmaleylacetate -> NAD + 2-Methyl-3-oxoadipate  (cytosol)
   Genes: CP017183_1_1105 or CP017183_1_2023 or CP017183_1_2067 or CP017183_1_2127 or CP017183_1_2278 or CP017183_1_3573 or CP017183_1_3857 or CP017183_1_4143 or CP017183_1_558 or CP017183_1_567 or CP017183_1_582

Genes: CP017183_1_1105, CP017183_1_2023, CP017183_1_2067, CP017183_1_2127, CP017183_1_2278, CP017183_1_3573, CP017183_1_3857, CP017183_1_4143, CP017183_1_558, CP017183_1_567, CP017183_1_582, CP017183_1_1505